Pathway: One carbon pool by folate - Chlamydia trachomatis G/9768
KEGG pathway ctw00670
Organism: Chlamydia trachomatis G/9768 (Prokaryotes > Bacteria > Chlamydiota > Chlamydia)
Derived from the reference map by orthology, which does not show that the pathway is active here.
Class: Metabolism > Metabolism of cofactors and vitamins

[C1-unit interconversion, prokaryotes (module M00140, partly present)]
1. Tetrahydrofolate <=> 5,10-Methylenetetrahydrofolate. 5,10-Methylenetetrahydrofolate + Glycine + H2O <=> Tetrahydrofolate + L-Serine (R00945, EC 2.1.2.1). Catalysed by glycine hydroxymethyltransferase: G9768_02235.
2. 5,10-Methylenetetrahydrofolate <=> 5,10-Methenyltetrahydrofolate. 5,10-Methylenetetrahydrofolate + NADP+ <=> 5,10-Methenyltetrahydrofolate + NADPH (R01220, EC 1.5.1.5). Catalysed by methylenetetrahydrofolate dehydrogenase (NADP+) / methenyltetrahydrofolate cyclohydrolase: G9768_00410.
3. 5,10-Methenyltetrahydrofolate <=> 10-Formyltetrahydrofolate. 5,10-Methenyltetrahydrofolate + H2O <=> 10-Formyltetrahydrofolate + H+ (R01655, EC 3.5.4.9). Catalysed by methylenetetrahydrofolate dehydrogenase (NADP+) / methenyltetrahydrofolate cyclohydrolase: G9768_00410.
4. 10-Formyltetrahydrofolate <=> Tetrahydrofolate. Reaction R00943. No gene is listed for this step.

[Further reactions]
Dihydrofolate <=> Tetrahydrofolate. Tetrahydrofolate + NAD+ <=> Dihydrofolate + NADH + H+ (R00936, EC 1.5.1.3). Catalysed by dihydrofolate reductase: G9768_03215.
Dihydrofolate <=> Tetrahydrofolate. Tetrahydrofolate + NADP+ <=> Dihydrofolate + NADPH + H+ (R00939, EC 1.5.1.3). Catalysed by dihydrofolate reductase: G9768_03215.
Folinic acid => 5,10-Methenyltetrahydrofolate. ATP + Folinic acid + H+ <=> ADP + Orthophosphate + 5,10-Methenyltetrahydrofolate (R02301, EC 6.3.3.2). Catalysed by 5-formyltetrahydrofolate cyclo-ligase: G9768_03410.
Folate => Tetrahydrofolate. Tetrahydrofolate + 2 NAD+ <=> Folate + 2 NADH + 2 H+ (R00937, EC 1.5.1.3). Catalysed by dihydrofolate reductase: G9768_03215.
Folate => Tetrahydrofolate. Tetrahydrofolate + 2 NADP+ <=> Folate + 2 NADPH + 2 H+ (R00940, EC 1.5.1.3). Catalysed by dihydrofolate reductase: G9768_03215.
Folate <=> Dihydrofolate. Dihydrofolate + NAD+ <=> Folate + NADH + H+ (R02235, EC 1.5.1.3). Catalysed by dihydrofolate reductase: G9768_03215.
Folate <=> Dihydrofolate. Dihydrofolate + NADP+ <=> Folate + NADPH + H+ (R02236, EC 1.5.1.3). Catalysed by dihydrofolate reductase: G9768_03215.

[Other genes on the map]
G9768_02925: dihydrolipoamide dehydrogenase [K00382; EC 1.8.1.4]
G9768_01445: glycine cleavage system protein H [K02437]
